Valine, leucine, and isoleucine metabolism in Homo sapiens
Subsystem of SK_MEL_2_Zielinski_2017_core (PhysiCelldFBA/dfba_sbml_models), a genome-scale metabolic model of Homo sapiens. It holds 21 reactions and 22 genes.
The model file names no subsystems; reactions are grouped by the subsystem or pathway that their identifiers have in BiGG, VMH, KEGG or MetaCyc, so a group may be only a fragment of its pathway.

1. isoleucine transaminase (ILETA), EC 2.6.1.42
   2-Oxoglutarate + L-Isoleucine <-> (S)-3-Methyl-2-oxopentanoate + L-Glutamate  (cytosol)
   Genes: BCAT1

2. leucine transaminase (LEUTA), EC 2.6.1.42, 2.6.1.6, 2.6.1.67
   2-Oxoglutarate + L-Leucine <-> 4-Methyl-2-oxopentanoate + L-Glutamate  (cytosol)
   Genes: BCAT1

3. valine transaminase (VALTA), EC 2.6.1.42, 2.6.1.6
   2-Oxoglutarate + L-Valine <-> 3-Methyl-2-oxobutanoate + L-Glutamate  (cytosol)
   Genes: BCAT1

4. 2-oxoisovalerate dehydrogenase (acylating; 4-methyl-2-oxopentaoate), mitochondrial (OIVD1m), EC 1.2.1, 1.2.1.25
   4-Methyl-2-oxopentanoate + CoA + NAD+ -> CO2 + Isovaleryl-CoA + NADH  (mitochondrion)
   Genes: (BCKDHA and BCKDHB and DBT and DLD) or (BCKDHA and BCKDHB and DBT and DLD)

5. acyl-CoA dehydrogenase (isovaleryl-CoA), mitochondrial (ACOAD8m), EC 1.3.8.4, 1.3.8.7, 1.3.99.10
   FAD + Isovaleryl-CoA -> 3-Methylbut-2-enoyl-CoA + FADH2  (mitochondrion)
   Genes: IVD

6. methylcrotonoyl-CoA carboxylase, mitochondrial (MCCCrm), EC 6.4.1.4
   3-Methylbut-2-enoyl-CoA + ATP + Bicarbonate <-> 3-Methylglutaconyl-CoA + ADP + H+ + Phosphate  (mitochondrion)
   Genes: MCCC1 and MCCC2

7. methylglutaconyl-CoA hydratase (reversible), mitochondrial (MGCHrm), EC 4.2.1.18
   3-Methylglutaconyl-CoA + H2O <-> Hydroxymethylglutaryl-CoA  (mitochondrion)
   Genes: AUH

8. 2-oxoisovalerate dehydrogenase (acylating; 3-methyl-2-oxobutanoate), mitochondrial (OIVD2m), EC 1.2.1.25
   3-Methyl-2-oxobutanoate + CoA + NAD+ -> CO2 + Isobutyryl-CoA + NADH  (mitochondrion)
   Genes: (BCKDHA and BCKDHB and DBT and DLD) or (BCKDHA and BCKDHB and DBT and DLD)

9. acyl-CoA dehydrogenase (isobutyryl-CoA), mitochondrial (ACOAD9m), EC 1.3.8, 1.3.99.3
   FAD + Isobutyryl-CoA -> 2-Methylprop-2-enoyl-CoA + FADH2  (mitochondrion)
   Genes: ACADM or ACAD8

10. 3-hydroxyacyl-CoA dehydratase (3-hydroxyisobutyryl-CoA) (mitochondria) (ECOAH12m), EC 4.2.1.17
   2-Methylprop-2-enoyl-CoA + H2O <-> (S)-3-Hydroxyisobutyryl-CoA  (mitochondrion)
   Genes: ECHS1 or (HADHA and HADHB)

11. 3-hydroxyisobutyryl-CoA hydrolase, mitochondrial (3HBCOAHLm), EC 3.1.2.4
   (S)-3-Hydroxyisobutyryl-CoA + H2O -> 3-Hydroxy-2-methylpropanoate + CoA + H+  (mitochondrion)

12. 3-hydroxyisobutyrate dehydrogenase, mitochondrial (HIBDm), EC 1.1.1.31
   3-Hydroxy-2-methylpropanoate + NAD+ <-> 2-Methyl-3-oxopropanoate + H+ + NADH  (mitochondrion)
   Genes: HIBADH

13. malonate-semialdehyde dehydrogenase (acetylating), mitochondrial (MMTSADm), EC 1.2.1.18
   2-Methyl-3-oxopropanoate + CoA + NAD+ -> H+ + (R)-Methylmalonyl-CoA + NADH  (mitochondrion)

14. methylmalonyl-CoA epimerase/racemase (MMEm), EC 5.1.99.1
   (R)-Methylmalonyl-CoA <-> (S)-Methylmalonyl-CoA  (mitochondrion)
   Genes: MCEE

15. methylmalonyl-CoA mutase (MMMm), EC 5.4.99.2
   (R)-Methylmalonyl-CoA <-> Succinyl-CoA  (mitochondrion)
   Genes: MMUT

16. 2-oxoisovalerate dehydrogenase (acylating; 3-methyl-2-oxopentanoate), mitochondrial (OIVD3m), EC 1.2.1, 1.2.1.25
   (S)-3-Methyl-2-oxopentanoate + CoA + NAD+ -> 2-Methylbutanoyl-CoA + CO2 + NADH  (mitochondrion)
   Genes: (BCKDHA and BCKDHB and DBT and DLD) or (BCKDHA and BCKDHB and DBT and DLD)

17. acyl-CoA dehydrogenase (2-methylbutanoyl-CoA), mitochondrial (ACOAD10m), EC 1.3.99.3
   2-Methylbutanoyl-CoA + FAD -> trans-2-Methylbut-2-enoyl-CoA + FADH2  (mitochondrion)
   Genes: ACADSB or ACADM

18. 2-Methylprop-2-enoyl-CoA (2-Methylbut-2-enoyl-CoA), mitochondrial (ECOAH9m), EC 4.2.1.17
   trans-2-Methylbut-2-enoyl-CoA + H2O <-> (S)-3-Hydroxy-2-methylbutyryl-CoA  (mitochondrion)
   Genes: ECHS1 or (HADHA and HADHB)

19. 3-hydroxyacyl-CoA dehydrogenase (2-Methylacetoacetyl-CoA), mitochondrial (HACD9m), EC 1.1.1.178, 1.1.1.35
   (S)-3-Hydroxy-2-methylbutyryl-CoA + NAD+ <-> 2-Methyl-3-acetoacetyl-CoA + H+ + NADH  (mitochondrion)
   Genes: HSD17B10

20. acetyl-CoA C-acetyltransferase, mitochondrial (ACACT10m), EC 2.3.1.16, 2.3.1.9
   2-Methyl-3-acetoacetyl-CoA + CoA <-> Acetyl-CoA + Propanoyl-CoA  (mitochondrion)
   Genes: ACAT1

21. Propionyl-CoA carboxylase, mitochondrial (PPCOACm), EC 6.4.1.3
   ATP + Bicarbonate + Propanoyl-CoA -> ADP + H+ + (S)-Methylmalonyl-CoA + Phosphate  (mitochondrion)
   Genes: PCCA and PCCB